Organism: Homo sapiens
Category: Metabolite Pathway / Metabolic

Description
A triglyceride (TG, triacylglycerol, TAG, or triacylglyceride) is an ester derived from glycerol and three fatty acids. Triglycerides are the main constituents of body fat in humans and other animals, as well as vegetable fat. They are also present in the blood to enable the bidirectional transference of adipose fat and blood glucose from the liver, and are a major component of human skin oils. (Wikipedia) De novo biosynthesis of triglycerides is also known as the phosphatidic acid pathway, and it is mainly associated with the liver and adipose tissue. All membrane-localized enzymes are coloured dark green in the image. First, dihydroxyacetone phosphate (or glycerone phosphate) from glycolysis is used by the cytosolic enzyme glycerol-3-phosphate dehydrogenase [NAD(+)] to synthesize sn-glycerol 3-phosphate. Second, the mitochondrial outer membrane enzyme glycerol-3-phosphate acyltransferase esterifies an acyl-group to the sn-1 position of sn-glycerol 3-phosphate to form 1-acyl-sn-glycerol 3-phosphate (lysophosphatidic acid or LPA). The next three steps are localized to the endoplasmic reticulum membrane. The enzyme 1-acyl-sn-glycerol-3-phosphate acyltransferase converts LPA into phosphatidic acid (1,2-diacyl-sn-glycerol 3-phosphate) by esterifying an acyl-group to the sn-2 position of the glycerol backbone. Next, magnesium-dependent phosphatidate phosphatase catalyzes the conversion of phosphatidic acid into diacylglycerol. Last, the enzyme diacylglycerol O-acyltransferase synthesizes triacylglycerol from diacylglycerol and a fatty acyl-CoA.

Proteins
Glycerol-3-phosphate acyltransferase 1, mitochondrial (GPAM, Q9HCL2); Glycerol-3-phosphate dehydrogenase [NAD(+)], cytoplasmic (GPD1, P21695); 1-acyl-sn-glycerol-3-phosphate acyltransferase alpha (AGPAT1, Q99943); Diacylglycerol O-acyltransferase 1 (DGAT1, O75907); Phosphatidate phosphatase LPIN1 (LPIN1, Q14693)

Metabolites
Clupanodonoyl-CoA; Coenzyme A; DG(18:1(11Z)/22:5(7Z,10Z,13Z,16Z,19Z)/0:0); Dihydroxyacetone phosphate; Glycerol 3-phosphate; Hydrogen Ion; LPA(18:1(11Z)/0:0); NAD; NADH; PA(18:1(11Z)/22:5(7Z,10Z,13Z,16Z,19Z)); Phosphate; Stearidonoyl-CoA; TG(18:1(11Z)/22:5(7Z,10Z,13Z,16Z,19Z)/18:4(6Z,9Z,12Z,15Z)); Water; cis-Vaccenoyl-CoA

Reactions
1. NADH + Dihydroxyacetone phosphate + Hydrogen Ion => NAD + Glycerol 3-phosphate; catalyst: Glycerol-3-phosphate dehydrogenase [NAD(+)], cytoplasmic (GPD1)
2. Glycerol 3-phosphate + cis-Vaccenoyl-CoA => Coenzyme A + LPA(18:1(11Z)/0:0); catalyst: Glycerol-3-phosphate acyltransferase 1, mitochondrial (GPAM)
3. Clupanodonoyl-CoA + LPA(18:1(11Z)/0:0) => Coenzyme A + PA(18:1(11Z)/22:5(7Z,10Z,13Z,16Z,19Z)); catalyst: 1-acyl-sn-glycerol-3-phosphate acyltransferase alpha (AGPAT1)
4. Water + PA(18:1(11Z)/22:5(7Z,10Z,13Z,16Z,19Z)) => DG(18:1(11Z)/22:5(7Z,10Z,13Z,16Z,19Z)/0:0) + Phosphate; catalyst: Phosphatidate phosphatase LPIN1 (LPIN1)
5. DG(18:1(11Z)/22:5(7Z,10Z,13Z,16Z,19Z)/0:0) + Stearidonoyl-CoA => TG(18:1(11Z)/22:5(7Z,10Z,13Z,16Z,19Z)/18:4(6Z,9Z,12Z,15Z)) + Coenzyme A; catalyst: Diacylglycerol O-acyltransferase 1 (DGAT1)

Linked pathways
Glycolysis via Dihydroxyacetone phosphate

References
PMID 18238778, PMID 21873652, PMID 16214399, PMID 8944226, PMID 24549054, PMID 7772607, PMID 14702039, PMID 17974005

Pathway: De Novo Triacylglycerol Biosynthesis TG(18:1(11Z)/22:5(7Z,10Z,13Z,16Z,19Z)/18:4(6Z,9Z,12Z,15Z)) (SMP0022114, PW022989)